One subsystem of Path2Models BMID000000142208, a genome-scale metabolic model of Streptococcus suis SC070731: 1 reaction and 1 gene.
The model assigns no subsystems; reactions are grouped by the KEGG pathway of their KEGG reaction, so a group may be only a fragment of its pathway. Arrows are two-way because the pipeline did not curate directions.

1. butanoyl-CoA:acetyl-CoA C-butanoyltransferase, EC 2.3.1.155, 2.3.1.16, 2.3.1.9
   CoA + 3-oxohexanoyl-CoA ⇌ acetyl-CoA(4-) + butanoyl-CoA  (intracellular)
   Genes: NJAUSS_1517

Subsystem: Fatty acid elongation